AGORA2 Acinetobacter baumannii AC12: Biotin metabolism
Organism: Acinetobacter baumannii AC12
15 reactions and 7 genes.

1. 8-amino-7-oxononanoate synthase (AOXSr), EC 2.3.1.47
   L-alanine + H+ + Pimeloyl-CoA ⇌ 8-Amino-7-oxononanoate + CO2 + CoA  (cytosol)
   MetaNetX MNXR733

2. adenosylmethionine-8-amino-7-oxononanoate transaminase (AMAOTr), EC 2.6.1.62
   8-Amino-7-oxononanoate + S-Adenosyl-L-methionine ⇌ S-Adenosyl-4-methylthio-2-oxobutanoate + 7,8-Diaminononanoate  (cytosol)
   Genes: 1198108.3.2975.peg
   MetaNetX MNXR700

3. dethiobiotin synthase (DBTS), EC 6.3.3.3
   ATP + CO2 + 7,8-Diaminononanoate → ADP + Dethiobiotin + 3 H+ + phosphate  (cytosol)
   Genes: 1198108.3.2978.peg
   MetaNetX MNXR1455

4. Biotin synthase (BTS4), EC 2.8.1.6
   S-Adenosyl-L-methionine + Dethiobiotin + Sulfur → Biotin + 5-Deoxyadenosine + H+ + L-methionine  (cytosol)
   Genes: 1198108.3.2843.peg
   MetaNetX MNXR81823

5. biotin-carboxyl-carrier-protein:carbon-dioxide ligase (ADP-forming) (BTNCLi)
   Holocarboxylase (biotin covalent bound to Lys residue of apoC) + ATP + Bicarbonate → ADP + Carboxybiotin-carboxyl-carrier protein + H+ + phosphate  (cytosol)
   Genes: unknown gene and (Acinetobacter_baumannii_AC12__.RAST.CDS.3445 or Acinetobacter_baumannii_AC12__.RAST.CDS.1234) and (Acinetobacter_baumannii_AC12__.RAST.CDS.3446 or Acinetobacter_baumannii_AC12__.RAST.CDS.1234) and unknown gene

6. Malonyl-CoA methyltransferase BioC (MALCOAMT), EC 2.1.1.197
   S-Adenosyl-L-methionine + Malonyl-CoA → S-Adenosyl-L-homocysteine + Malonyl-CoA methyl ester  (cytosol)

7. Malonyl-CoA condensation catalyzed by FabH (MALCOACD)
   H+ + Malonyl-[acyl-carrier protein] + Malonyl-CoA methyl ester → 3-ketoglutaryl-ACP methyl ester + CO2 + CoA  (cytosol)

8. 3-ketoacyl-ACP-reductase (FabG) (3OAACPR1)
   3-ketoglutaryl-ACP methyl ester + H+ + NADPH → 3-hydroxyglutaryl-ACP methyl ester + NADP+  (cytosol)

9. 3-hydroxyacyl-ACP-dehydratase (FabZ) (3HACPR1)
   3-hydroxyglutaryl-ACP methyl ester → Enoylglutaryl-ACP methyl ester + H2O  (cytosol)

10. Enoyl-ACP-reductase (FabI) (EACPR1)
   Enoylglutaryl-ACP methyl ester + H+ + NADPH → Glutaryl-ACP methyl ester + NADP+  (cytosol)

11. Glutaryl-ACP condensation catalyzed by FabB or FabF (GACPCD)
   Glutaryl-ACP methyl ester + H+ + Malonyl-[acyl-carrier protein] → 3-ketopimeloyl-ACP methyl ester + acyl carrier protein + CO2  (cytosol)

12. 3-ketoacyl-ACP-reductase (FabG) (3OAACPR2)
   3-ketopimeloyl-ACP methyl ester + H+ + NADPH → 3-hydroxypimeloyl-ACP methyl ester + NADP+  (cytosol)

13. 3-hydroxyacyl-ACP-dehydratase (FabZ) (3HACPR2)
   3-hydroxypimeloyl-ACP methyl ester → Enoylpimeloyl-ACP methyl ester + H2O  (cytosol)

14. Enoyl-ACP-reductase (FabI) (EACPR2)
   Enoylpimeloyl-ACP methyl ester + H+ + NADPH → NADP+ + Pimeloyl-ACP methyl ester  (cytosol)

15. Cleavage of ester from pimeloyl-ACP methyl ester (BioH) (PMACPME), EC 3.1.1.85
   H2O + Pimeloyl-ACP methyl ester → H+ + methanol + Pimeloyl-ACP  (cytosol)
   Genes: 1198108.3.2974_6.peg